One subsystem of AGORA2 Clostridium sp ASF356, a genome-scale metabolic model of Clostridium sp ASF356, version 2.01: 17 reactions and 16 genes.

reaction | equation | compartment | EC | gene rule | PMID
acetaldehyde dehydrogenase (acetylating) | Acetaldehyde + Coenzyme A + Nicotinamide adenine dinucleotide ⇌ Acetyl-CoA + proton + Nicotinamide adenine dinucleotide - reduced | cytosol | 1.2.1.10 | C820_RS08650 | -
Acetyl-CoA:carbon-dioxide ligase (ADP-forming) | Acetyl-CoA + Carboxybiotin-carboxyl-carrier protein → Holocarboxylase (biotin covalent bound to Lys residue of apoC) + Malonyl-CoA | cytosol | 6.4.1.2 | C820_RS02300 and C820_RS02295 | -
Pyruvate-flavodoxin oxidoreductase (EC 1.2.7.-) | Acetyl-CoA + Carbon dioxide + Reduced ferredoxin ⇌ Coenzyme A + Oxidized ferredoxin + proton + Pyruvate | cytosol | 1.2.7.1 | C820_RS13040 | -
D-Lactate Dehydrogenase | D-lactate + Nicotinamide adenine dinucleotide ⇌ proton + Nicotinamide adenine dinucleotide - reduced + Pyruvate | cytosol | 1.1.1.28 | C820_RS12140 | -
pyruvate formate lyase | Coenzyme A + Pyruvate → Acetyl-CoA + Formate | cytosol | 2.3.1.54 | C820_RS13890 or C820_RS13895 | -
phosphotransacetylase | Acetyl-CoA + hydrogenphosphate ⇌ Acetyl phosphate + Coenzyme A | cytosol | 2.3.1.8 | C820_RS08165 | -
acetate kinase | Acetate + ATP ⇌ Acetyl phosphate + ADP | cytosol | 2.7.2.1 | C820_RS08170 | -
alcohol dehydrogenase (glycerol) | D-Glyceraldehyde + proton + Nicotinamide adenine dinucleotide - reduced ⇌ Glycerol + Nicotinamide adenine dinucleotide | cytosol | 1.1.1.1 | C820_RS00620 or C820_RS08650 or C820_RS10915 | -
L-Lactate dehydrogenase, irreversible | 2 Ferricytochrome c + L-lactate → 2 Ferrocytochrome C + 2 proton + Pyruvate | cytosol | - | C820_RS02385 | -
L-Lactate dehydrogenase (ubiquinone) | L-lactate + Ubiquinone-8 → Pyruvate + Ubiquinol-8 | cytosol | 1.1.2.3 | C820_RS02385 | -
L-Lactate dehydrogenase (menaquinone) | L-lactate + Menaquinone 8 → Menaquinol 8 + Pyruvate | cytosol | 1.1.2.3 | C820_RS02385 | -
Malic Enzyme (NADP) | L-malate + Nicotinamide adenine dinucleotide phosphate → Carbon dioxide + Nicotinamide adenine dinucleotide phosphate - reduced + Pyruvate | cytosol | 1.1.1.40 | C820_RS02625 | -
Methylglyoxal Synthase | Dihydroxyacetone phosphate → methylglyoxal + hydrogenphosphate | cytosol | 4.2.3.3 | C820_RS11160 | -
Lactoylglutathione Lyase | Reduced glutathione + methylglyoxal → (R)-S-lactoylglutathionate(1-) | cytosol | 4.4.1.5 | C820_RS08620 | -
Hydroxyacylglutathione Hydrolase | Water + (R)-S-lactoylglutathionate(1-) → Reduced glutathione + proton + D-lactate | cytosol | 3.1.2.6 | C820_RS07030 | -
D-Lactate dehydrogenase irreversible | 2 Ferricytochrome c + D-lactate → 2 Ferrocytochrome C + 2 proton + Pyruvate | cytosol | 1.1.2.4, 1.1.2.5 | C820_RS12140 | -
D-lactate dehydrogenase | D-lactate + Ubiquinone-8 → Pyruvate + Ubiquinol-8 | cytosol | 1.1.2.4 | C820_RS12140 | -

Subsystem: Pyruvate metabolism